Vitamin B6 metabolism - Ralstonia solanacearum CMR15
KEGG pathway rsm00750
Organism: Ralstonia solanacearum CMR15 (Prokaryotes > Bacteria > Betaproteobacteria > Ralstonia)
Genes are placed on KEGG's reference pathway by orthology. The organism may not use every step.
Class: Metabolism > Metabolism of cofactors and vitamins

Pyridoxal phosphate biosynthesis, erythrose-4P => pyridoxal-P (module M00124, partly present):
Step 1: D-Erythrose 4-phosphate <=> 4-Phospho-D-erythronate. Reaction R01825. No gene is listed for this step.
Step 2: 4-Phospho-D-erythronate <=> 2-Oxo-3-hydroxy-4-phosphobutanoate. Reaction R04210. No gene is listed for this step.
Step 3: 2-Oxo-3-hydroxy-4-phosphobutanoate <=> O-Phospho-4-hydroxy-L-threonine. O-Phospho-4-hydroxy-L-threonine + 2-Oxoglutarate <=> 2-Oxo-3-hydroxy-4-phosphobutanoate + L-Glutamate (R05085, EC 2.6.1.52). Catalysed by phosphoserine aminotransferase: serC (CMR15_20020).
Step 4: O-Phospho-4-hydroxy-L-threonine => 2-Amino-3-oxo-4-phosphonooxybutyrate. O-Phospho-4-hydroxy-L-threonine + NAD+ <=> 2-Amino-3-oxo-4-phosphonooxybutyrate + NADH + H+ (R05681, EC 1.1.1.262). Catalysed by 4-hydroxythreonine-4-phosphate dehydrogenase: pdxA (CMR15_30385).
Step 5: 2-Amino-3-oxo-4-phosphonooxybutyrate => 3-Amino-2-oxopropyl phosphate. 2-Amino-3-oxo-4-phosphonooxybutyrate <=> 3-Amino-2-oxopropyl phosphate + CO2 (R07406, EC 1.1.1.262). Catalysed by 4-hydroxythreonine-4-phosphate dehydrogenase: pdxA.
Step 6: 3-Amino-2-oxopropyl phosphate => Pyridoxine phosphate. 3-Amino-2-oxopropyl phosphate + 1-Deoxy-D-xylulose 5-phosphate <=> Pyridoxine phosphate + Orthophosphate + 2 H2O (R05838, EC 2.6.99.2). Catalysed by pyridoxine 5-phosphate synthase: pdxJ (CMR15_20184).
Step 7: Pyridoxine phosphate => Pyridoxal phosphate. Pyridoxine phosphate + Oxygen <=> Hydrogen peroxide + Pyridoxal phosphate (R00278, EC 1.4.3.5). Catalysed by pyridoxamine 5'-phosphate oxidase: pdxH (CMR15_30129), pdxH (CMR15_mp10647).

Further reactions:
O-Phospho-4-hydroxy-L-threonine => 4-Hydroxy-L-threonine. O-Phospho-4-hydroxy-L-threonine + H2O <=> 4-Hydroxy-L-threonine + Orthophosphate (R05086, EC 4.2.3.1). Catalysed by threonine synthase: thrC (CMR15_20539).
Pyridoxine <=> Pyridoxal. Pyridoxine + NADP+ <=> Pyridoxal + NADPH + H+ (R01708, EC 1.1.1.65). Catalysed by pyridoxine 4-dehydrogenase: CMR15_mp20429.
Pyridoxine <=> Pyridoxal. Pyridoxine + Oxygen <=> Pyridoxal + Hydrogen peroxide (R01711, EC 1.4.3.5). Catalysed by pyridoxamine 5'-phosphate oxidase: pdxH.
Pyridoxamine phosphate => Pyridoxal phosphate. Pyridoxamine phosphate + H2O + Oxygen <=> Pyridoxal phosphate + Ammonia + Hydrogen peroxide (R00277, EC 1.4.3.5). Catalysed by pyridoxamine 5'-phosphate oxidase: pdxH.
Pyridoxamine <=> Pyridoxal. Pyridoxamine + H2O + Oxygen <=> Pyridoxal + Ammonia + Hydrogen peroxide (R01710, EC 1.4.3.5). Catalysed by pyridoxamine 5'-phosphate oxidase: pdxH.
